One subsystem of Model Exported from COBRA Toolbox (hongzhonglu/yeast_GEM_multi_omics_analysis), a genome-scale metabolic model of Saccharomyces cerevisiae S288C: 6 reactions and 6 genes.

1. Putative aryl-alcohol dehydrogenase AAD3 (EC 1.1.1.-)
   NAD + 3-chlorobenzyl alcohol ⇌ H+ + NADH + 3-chlorobenzaldehyde  (cytoplasm)
   Genes: AAD3 or AAD4 or AAD10 or AAD14 or AAD15 or YPL088W
   Note: added after new annotation (PR #142)

2. Putative aryl-alcohol dehydrogenase AAD3 (EC 1.1.1.-)
   NAD + 3-hydroxybenzyl alcohol ⇌ H+ + NADH + 3-hydroxybenzaldehyde  (cytoplasm)
   Genes: AAD3 or AAD4 or AAD10 or AAD14 or AAD15 or YPL088W
   Note: added after new annotation (PR #142)

3. Putative aryl-alcohol dehydrogenase AAD3 (EC 1.1.1.-)
   NAD + 3-methylbenzyl alcohol ⇌ H+ + NADH + 3-methylbenzaldehyde  (cytoplasm)
   Genes: AAD3 or AAD4 or AAD10 or AAD14 or AAD15 or YPL088W
   Note: added after new annotation (PR #142)

4. Putative aryl-alcohol dehydrogenase AAD3 (EC 1.1.1.-)
   NAD + 4-isopropylbenzyl alcohol ⇌ H+ + NADH + p-cumic aldehyde  (cytoplasm)
   Genes: AAD3 or AAD4 or AAD10 or AAD14 or AAD15 or YPL088W
   Note: added after new annotation (PR #142)

5. Putative aryl-alcohol dehydrogenase AAD3 (EC 1.1.1.-)
   NAD + 4-methylbenzyl alcohol ⇌ H+ + NADH + 4-methylbenzaldehyde  (cytoplasm)
   Genes: AAD3 or AAD4 or AAD10 or AAD14 or AAD15 or YPL088W
   Note: added after new annotation (PR #142)

6. Benzyl alcohol:NAD+ oxidoreductase
   NAD + benzyl alcohol ⇌ H+ + NADH + benzaldehyde  (cytoplasm)
   Genes: AAD3 or AAD4 or AAD10 or AAD14 or AAD15 or YPL088W
   Note: added after new annotation (PR #142)

Genes: AAD3, AAD4, AAD10, AAD14, AAD15, YPL088W

Subsystem: Methylglyoxal metabolism